lane821s003036_shovill (franciscozorrilla/soil_auxo): Fatty Acid Degradation
Organism: an organism or community that the file does not name
5 reactions and 6 genes.
The model file names no subsystems; reactions are grouped by the subsystem or pathway that their identifiers have in BiGG, VMH, KEGG or MetaCyc, so a group may be only a fragment of its pathway.

- Crotonoyl-CoA + H+ + NADH => Butanoyl-CoA + NAD+ in the cytosol. Acyl-CoA dehydrogenase (butanoyl-CoA) (EC 1.3.1.44, 1.3.1.9, 1.3.99.2), encoded by contig00002_919 or contig00003_248 or contig00005_13.
- H+ + Trans-Hex-2-enoyl-CoA + NADH <=> Hexanoyl-CoA (n-C6:0CoA) + NAD+ in the cytosol. Acyl-CoA dehydrogenase (hexanoyl-CoA) (EC 1.3.1.44), encoded by contig00002_919.
- NAD+ + Octanoyl-CoA (n-C8:0CoA) <=> H+ + NADH + Trans-Oct-2-enoyl-CoA in the cytosol. Acyl-CoA dehydrogenase (octanoyl-CoA) (EC 1.3.99.3), encoded by contig00002_919.
- ATP + CoA + Tetradecanoate (n-C14:0) => AMP + Diphosphate + Tetradecanoyl-CoA (n-C14:0CoA) in the cytosol. Fatty acid  CoA ligase  tetradecanoate, encoded by contig00002_22 or contig00002_780 or contig00003_574.
- NAD+ + Tetradecanoyl-CoA (n-C14:0CoA) <=> H+ + NADH + Trans-Tetradec-2-enoyl-CoA in the cytosol. Acyl-CoA dehydrogenase (tetradecanoyl-CoA) (EC 1.3.99.3), encoded by contig00002_919.